A KEGG organism pathway
Organism: Thermococcus sp. AM4 (Prokaryotes > Archaea > Methanobacteriota > Thermococcus)
Genes are placed on KEGG's reference pathway by orthology. The organism may not use every step.

[Reactions]
  2-Methyl-6-phytylquinol => 2,3-Dimethyl-5-phytylquinol. 2-Methyl-6-phytylquinol + S-Adenosyl-L-methionine <=> 2,3-Dimethyl-5-phytylquinol + S-Adenosyl-L-homocysteine (R07501, EC 2.1.1.295). Catalysed by MPBQ/MSBQ methyltransferase: TAM4_1741.
  6-Geranylgeranyl-2-methylbenzene-1,4-diol => 6-Geranylgeranyl-2,3-dimethylbenzene-1,4-diol. S-Adenosyl-L-methionine + 6-Geranylgeranyl-2-methylbenzene-1,4-diol <=> S-Adenosyl-L-homocysteine + 6-Geranylgeranyl-2,3-dimethylbenzene-1,4-diol (R10710, EC 2.1.1.295). Catalysed by MPBQ/MSBQ methyltransferase: TAM4_1741.
  4-Hydroxybenzoate + all-trans-Polyprenyl diphosphate => 4-Hydroxy-3-polyprenylbenzoate. all-trans-Polyprenyl diphosphate + 4-Hydroxybenzoate <=> 4-Hydroxy-3-polyprenylbenzoate + Diphosphate (R05000, EC 2.5.1.39). Catalysed by 4-hydroxybenzoate polyprenyltransferase: TAM4_2363.
  2-Methoxy-6-all-trans-polyprenyl-1,4-benzoquinol => 5-Methoxy-2-methyl-3-(all-trans-polyprenyl)benzene-1,4-diol. S-Adenosyl-L-methionine + 2-Methoxy-6-all-trans-polyprenyl-1,4-benzoquinol <=> S-Adenosyl-L-homocysteine + 5-Methoxy-2-methyl-3-(all-trans-polyprenyl)benzene-1,4-diol (R09737, EC 2.1.1.201). Catalysed by demethylmenaquinone methyltransferase / 2-methoxy-6-polyprenyl-1,4-benzoquinol methylase: TAM4_2017.
  Demethylmenaquinol => Menaquinol. Demethylmenaquinol + S-Adenosyl-L-methionine <=> Menaquinol + S-Adenosyl-L-homocysteine (R09736, EC 2.1.1.163). Catalysed by demethylmenaquinone methyltransferase / 2-methoxy-6-polyprenyl-1,4-benzoquinol methylase: TAM4_2017.
  4-Hydroxy-3-polyprenylbenzoate => 2-Polyprenylphenol. 2-Polyprenylphenol + CO2 <=> 4-Hydroxy-3-polyprenylbenzoate (R04985, EC 4.1.1.98). Catalysed by 4-hydroxy-3-polyprenylbenzoate decarboxylase: TAM4_1993; flavin prenyltransferase: TAM4_2025.
  2-Methyl-6-solanyl-1,4-benzoquinol => Plastoquinol-9. S-Adenosyl-L-methionine + 2-Methyl-6-solanyl-1,4-benzoquinol <=> S-Adenosyl-L-homocysteine + Plastoquinol-9 (R10709, EC 2.1.1.295). Catalysed by MPBQ/MSBQ methyltransferase: TAM4_1741.
  2-Polyprenyl-6-methoxy-1,4-benzoquinone + S-Adenosyl-L-methionine <=> 2-Polyprenyl-3-methyl-6-methoxy-1,4-benzoquinone + S-Adenosyl-L-homocysteine (R08774). Catalysed by demethylmenaquinone methyltransferase / 2-methoxy-6-polyprenyl-1,4-benzoquinol methylase: TAM4_2017.

Name of this pathway: Ubiquinone and other terpenoid-quinone biosynthesis - Thermococcus sp. AM4
KEGG pathway tha00130
Class: Metabolism > Metabolism of cofactors and vitamins
